AGORA2 Escherichia coli KTE54: Biotin metabolism
Organism: Escherichia coli KTE54
19 reactions and 12 genes.

1. 8-amino-7-oxononanoate synthase (AOXSr), EC 2.3.1.47
   L-alanine + H+ + Pimeloyl-CoA <=> 8-Amino-7-oxononanoate + CO2 + CoA  (cytosol)

2. adenosylmethionine-8-amino-7-oxononanoate transaminase (AMAOTr), EC 2.6.1.62
   8-Amino-7-oxononanoate + S-Adenosyl-L-methionine <=> S-Adenosyl-4-methylthio-2-oxobutanoate + 7,8-Diaminononanoate  (cytosol)
   Genes: 1182661.3.2090.peg

3. dethiobiotin synthase (DBTS), EC 6.3.3.3
   ATP + CO2 + 7,8-Diaminononanoate => ADP + Dethiobiotin + 3 H+ + phosphate  (cytosol)
   Genes: 1182661.3.2094.peg or 1182661.3.2830.peg

4. Biotin synthase (BTS4), EC 2.8.1.6
   S-Adenosyl-L-methionine + Dethiobiotin + Sulfur => Biotin + 5-Deoxyadenosine + H+ + L-methionine  (cytosol)
   Genes: 1182661.3.2091.peg

5. Biotin-amide amidohydrolase (BAAH)
   Biotin amide + H2O <=> Biotin + Ammonium  (cytosol)
   Genes: WP_001309894.1 or A1SG_RS17765

6. Biotin sulfoxide reductase (BSORx), EC 1.-.-.-
   d-biotin d-sulfoxide + H+ + NADH => Biotin + H2O + NAD+  (cytosol)
   Genes: A1SG_RS19815

7. Biotin sulfoxide reductase (BSORy), EC 1.-.-.-
   d-biotin d-sulfoxide + H+ + NADPH => Biotin + H2O + NADP+  (cytosol)
   Genes: A1SG_RS19815

8. biotin-carboxyl-carrier-protein:carbon-dioxide ligase (ADP-forming) (BTNCLi)
   Holocarboxylase (biotin covalent bound to Lys residue of apoC) + ATP + Bicarbonate => ADP + Carboxybiotin-carboxyl-carrier protein + H+ + phosphate  (cytosol)
   Genes: (A1SG_RS00085 and unknown gene and A1SG_RS00080 and A1SG_RS17685) or WP_001587870.1

9. Biotinidase (Biotin) (BTND1), EC 3.5.1.12
   Biocytin + H2O => Biotin + L-lysine  (cytosol)
   Genes: A1SG_RS17765 or WP_001309894.1

10. Malonyl-CoA methyltransferase BioC (MALCOAMT), EC 2.1.1.197
   S-Adenosyl-L-methionine + Malonyl-CoA => S-Adenosyl-L-homocysteine + Malonyl-CoA methyl ester  (cytosol)

11. Malonyl-CoA condensation catalyzed by FabH (MALCOACD)
   H+ + Malonyl-[acyl-carrier protein] + Malonyl-CoA methyl ester => 3-ketoglutaryl-ACP methyl ester + CO2 + CoA  (cytosol)

12. 3-ketoacyl-ACP-reductase (FabG) (3OAACPR1)
   3-ketoglutaryl-ACP methyl ester + H+ + NADPH => 3-hydroxyglutaryl-ACP methyl ester + NADP+  (cytosol)

13. 3-hydroxyacyl-ACP-dehydratase (FabZ) (3HACPR1)
   3-hydroxyglutaryl-ACP methyl ester => Enoylglutaryl-ACP methyl ester + H2O  (cytosol)

14. Enoyl-ACP-reductase (FabI) (EACPR1)
   Enoylglutaryl-ACP methyl ester + H+ + NADPH => Glutaryl-ACP methyl ester + NADP+  (cytosol)

15. Glutaryl-ACP condensation catalyzed by FabB or FabF (GACPCD)
   Glutaryl-ACP methyl ester + H+ + Malonyl-[acyl-carrier protein] => 3-ketopimeloyl-ACP methyl ester + acyl carrier protein + CO2  (cytosol)

16. 3-ketoacyl-ACP-reductase (FabG) (3OAACPR2)
   3-ketopimeloyl-ACP methyl ester + H+ + NADPH => 3-hydroxypimeloyl-ACP methyl ester + NADP+  (cytosol)

17. 3-hydroxyacyl-ACP-dehydratase (FabZ) (3HACPR2)
   3-hydroxypimeloyl-ACP methyl ester => Enoylpimeloyl-ACP methyl ester + H2O  (cytosol)

18. Enoyl-ACP-reductase (FabI) (EACPR2)
   Enoylpimeloyl-ACP methyl ester + H+ + NADPH => NADP+ + Pimeloyl-ACP methyl ester  (cytosol)

19. Cleavage of ester from pimeloyl-ACP methyl ester (BioH) (PMACPME), EC 3.1.1.85
   H2O + Pimeloyl-ACP methyl ester => H+ + methanol + Pimeloyl-ACP  (cytosol)
   Genes: 1182661.3.207_4.peg